One subsystem of refData_noConstraints (opencobra/cobratoolbox), a genome-scale metabolic model of Homo sapiens: 35 reactions and 29 genes.

1. Cytosine deaminase, EC 3.5.4.1
   H2O + H+ + cytosine => Ammonium + uracil  (cytosol)
   Note: JLR. Part of a famous suicide gene combination with 5-fluorocytosine

2. dihydrouracil dehydrogenase (NADP), EC 1.3.1.2
   NADP+ + 5,6-dihydrouracil <=> H+ + NADPH + uracil  (cytosol)
   Genes: DPYD
   Evidence: PMID 1512248, 8221682
   Note: _01-26-05 IT based on Lu et al., JBC,1992,24,17102-17109

3. pyrimidine-nucleoside phosphorylase (uracil), EC 2.4.2.2
   phosphate + Uridine <=> uracil + alpha-D-Ribose 1-phosphate  (cytosol)
   Genes: (UPP1) or (UPP2) or (UPP1)
   Evidence: PMID 11278417, 12084455, 12849978, 7488099
   Note: JLR- added reversible form of PYNP2

4. D-3-Amino-isobutanoate:pyruvate aminotransferase, mitochondrial, EC 2.6.1.40
   pyruvate + D-3-Amino-isobutanoate <=> 2-methyl-3-oxopropanoate + L-alanine  (mitochondrion)
   Genes: AGXT2
   Evidence: PMID 5773299

5. (R)-3-Amino-2-methylpropanoate:2-oxoglutarate aminotransferase EC:2.6.1.22
   2-Oxoglutarate + D-3-Amino-isobutanoate <=> 2-methyl-3-oxopropanoate + L-glutamate(1-)  (mitochondrion)
   Genes: ABAT
   Evidence: PMID 5773299

6. dihydropyrimidinase (5,6-dihydrouracil), EC 3.5.2.2
   H2O + 5,6-dihydrouracil => H+ + N-carbamoyl-beta-alaninate  (cytosol)
   Genes: (DPYS) or (DPYSL3) or (DPYSL2)
   Evidence: PMID 8973361

7. b-ureidopropionase, EC 3.5.1.6
   H2O + 2 H+ + N-carbamoyl-beta-alaninate => Ammonium + CO2 + beta-alanine  (cytosol)
   Genes: UPB1
   Evidence: PMID 10542323, 12450676

8. 5'-nucleotidase (UMP), EC 3.1.3.5
   H2O + UMP => phosphate + Uridine  (cytosol)
   Genes: NT5C3A
   Evidence: PMID 11795870
   Note: Wide specificity for 5'-nucleotides Also see EC 3.1.3.31

9. 5'-nucleotidase (UMP), lysosome, EC 3.1.3.5
   H2O + UMP => phosphate + Uridine  (lysosome)
   Genes: (ACP2) or (ACP3) or (ACP6) or (ACP5)
   Note: Wide specificity for 5'-nucleotides Also see EC 3.1.3.31 IT

10. 5'-nucleotidase (dCMP), lysosomal, EC 3.1.3.5
   H2O + dCMP => phosphate + Deoxycytidine  (lysosome)
   Genes: (ACP2) or (ACP3) or (ACP6) or (ACP5)
   Note: Wide specificity for 5'-nucleotides Also see EC 3.1.3.31 IT

11. 5'-nucleotidase (CMP), EC 3.1.3.5
   H2O + CMP => phosphate + Cytidine  (cytosol)
   Genes: (NT5C3A) or (NT5C2) or (NT5C1A) or (NT5C) or (NT5E) or (NT5C1B)
   Evidence: PMID 11795870
   Note: Wide specificity for 5'-nucleotides Also see EC 3.1.3.31

12. cytidine deaminase, EC 3.5.4.5
   H2O + H+ + Cytidine => Ammonium + Uridine  (cytosol)
   Genes: (CDA) or (AICDA)
   Evidence: PMID 14744791, 15087440, 7923172, 8001985, 8422236

13. 5'-nucleotidase (CMP), lysosome, EC 3.1.3.5
   H2O + CMP => phosphate + Cytidine  (lysosome)
   Genes: (ACP2) or (ACP3) or (ACP6) or (ACP5)
   Note: Wide specificity for 5'-nucleotides Also see EC 3.1.3.31 IT

14. 5'-nucleotidase (dTMP), EC 3.1.3.5
   H2O + dTMP => phosphate + Thymidine  (cytosol)
   Genes: (NT5C) or (NT5C2) or (NT5C1A) or (NT5C3A) or (NT5E) or (NT5C1B)
   Evidence: PMID 4291247
   Note: Wide specificity for 5'-nucleotides Also see EC 3.1.3.31. Not clear whether it is cytosolic but enzymes in this metabolism often are

15. thymidine phosphorylase, EC 2.4.2.4
   phosphate + Thymidine <=> 2-Deoxy-D-ribose 1-phosphate + Thymine  (cytosol)
   Genes: TYMP
   Evidence: PMID 7028324, 718961, 9693094

16. 2-deoxy-D-ribose 1-phosphate phosphorylase, EC 3.1.3.10
   H2O + 2-Deoxy-D-ribose 1-phosphate => phosphate + 2-deoxy-D-ribose  (cytosol)
   Evidence: PMID 9693094

17. dihydrothymin dehydrogenase (NADP), EC 1.3.1.2
   NADP+ + 5,6-dihydrothymine <=> H+ + NADPH + Thymine  (cytosol)
   Genes: DPYD
   Evidence: PMID 1512248, 8221682
   Note: _01-26-05 IT based on Lu et al., JBC,1992,24,17102-17109

18. 5,6-Dihydrothymine:NAD+ oxidoreductase Pyrimidine metabolism EC:1.3.1.1
   H+ + NADH + Thymine => NAD+ + 5,6-dihydrothymine  (cytosol)
   Evidence: PMID 1260500, 8615641

19. dihydropyrimidinase (dihydrothymine), EC 3.5.2.2
   H2O + 5,6-dihydrothymine => H+ + 3-Ureidoisobutyrate  (cytosol)
   Genes: DPYS
   Note: Also acts on dihydrothymine and hydantoin. Found not specific evidence in PubMed, but Dihydropyrimidinase is supposed to be in cytosol and catalyze this reaction. Old information

20. beta-ureidopropionase (D-3-amino-isobutanoate forming), EC 3.5.1.6
   H2O + 2 H+ + 3-Ureidoisobutyrate => Ammonium + CO2 + D-3-Amino-isobutanoate  (cytosol)
   Genes: UPB1
   Evidence: PMID 11508704, 5773299

21. 5'-nucleotidase (dTMP), lysosomal, EC 3.1.3.5
   H2O + dTMP => phosphate + Thymidine  (lysosome)
   Genes: (ACP2) or (ACP3) or (ACP6) or (ACP5)
   Note: Wide specificity for 5'-nucleotides Also see EC 3.1.3.31 IT

22. CTP diphosphohydrolase Pyrimidine metabolism EC:3.6.1.5
   H2O + CTP <=> H+ + phosphate + CDP  (extracellular space)
   Genes: ENTPD1 or ENTPD3 or ENTPD8
   Evidence: PMID 15652174, 16752921, 17095758

23. CDP diphosphohydrolase Pyrimidine metabolism EC:3.6.1.5
   H2O + CDP <=> H+ + phosphate + CMP  (extracellular space)
   Genes: ENTPD1 or ENTPD3 or ENTPD8
   Evidence: PMID 15652174, 16752921, 17095758

24. Uridine triphosphate pyrophosphohydrolase Pyrimidine metabolism EC:3.6.1.19
   H2O + UTP => H+ + UMP + Diphosphate  (extracellular space)
   Genes: ITPA
   Evidence: PMID 15652174, 16752921, 17095758

25. 5,6-Dihydrouracil:NAD+ oxidoreductase Pyrimidine metabolism EC:1.3.1.1
   NAD+ + 5,6-dihydrouracil => H+ + NADH + uracil  (cytosol)
   Evidence: PMID 1260500

26. 5,6-Dihydrothymine:NAD+ oxidoreductase Pyrimidine metabolism EC:1.3.1.1
   H+ + NADH + Thymine => NAD+ + 5,6-dihydrothymine  (mitochondrion)
   Evidence: PMID 1260500, 8615641

27. 2-Deoxyguanosine 5-triphosphate pyrophosphohydrolase Purine metabolism EC:3.6.1.19
   H2O + dGTP <=> H+ + dGMP + Diphosphate  (extracellular space)
   Genes: ITPA
   Evidence: PMID 15652174, 16752921, 17095758

28. dTTP nucleotidohydrolase Pyrimidine metabolism EC:3.6.1.39
   H2O + dTTP <=> H+ + phosphate + dTDP  (extracellular space)
   Genes: ENTPD1 or ENTPD3 or ENTPD8
   Evidence: PMID 1320895, 6097526, 6297538

29. dTDP diphosphohydrolase Pyrimidine metabolism EC:3.6.1.5
   H2O + dTDP <=> H+ + phosphate + dTMP  (extracellular space)
   Genes: ENTPD1 or ENTPD3 or ENTPD8
   Evidence: PMID 15652174, 16752921, 17095758

30. dUTP diphosphatase, EC 3.6.1.-, 3.6.1.23, 3.6.1.9
   H2O + dUTP => H+ + Diphosphate + dUMP  (cytosol)

31. dCMP deaminase, EC 3.5.4.12
   H2O + H+ + dCMP <=> Ammonium + dUMP  (cytosol)
   Genes: DCTD
   Evidence: PMID 7642519, 7685356

32. 5'-nucleotidase (dUMP), EC 3.1.3.5
   H2O + dUMP => phosphate + Deoxyuridine  (cytosol)
   Genes: (NT5C) or (NT5C3A)
   Evidence: PMID 10899995
   Note: Wide specificity for 5'-nucleotides Also see EC 3.1.3.31

33. deoxycytidine deaminase, EC 3.5.4.14
   H2O + H+ + Deoxycytidine => Ammonium + Deoxyuridine  (cytosol)
   Genes: (CDA) or (AICDA)
   Evidence: PMID 14744791, 15087440, 7923172, 8001985, 8422236

34. 5'-nucleotidase (dCMP), EC 3.1.3.5
   H2O + dCMP => phosphate + Deoxycytidine  (cytosol)
   Genes: (NT5C1B) or (NT5C) or (NT5C1B) or (GUCA1A) or (NT5C1A) or (NT5C3A) or (NT5E)
   Evidence: PMID 11133996
   Note: Wide specificity for 5'-nucleotides Also see EC 3.1.3.31

35. ATP:deoxycitidine 5-phosphotransferase Pyrimidine metabolism EC:2.7.1.74
   ATP + Deoxycytidine => ADP + H+ + dCMP  (cytosol)
   Genes: DCK
   Evidence: PMID 12036920, 1657002, 213049, 8399394, 9342341, 9593124

Genes: UPB1, CDA, AICDA, AGXT2, DCTD, DPYS, DPYSL3, DPYSL2, DPYD, NT5C, NT5C3A, ACP2, ACP3, ACP6, ACP5, NT5C1B, GUCA1A, NT5C1A, NT5E, NT5C2, UPP1, UPP2, TYMP, ENTPD1, ENTPD3, ENTPD8, ITPA, DCK, ABAT

Subsystem: Pyrimidine catabolism